B_fragilis_NCTC9343 (cumbof/muODE): NAD salvage pathway II (PNC IV cycle)
Organism: an organism or community that the file does not name
7 reactions and 5 genes.

1. NAD+ phosphohydrolase (rxn00076_c0), EC 3.6.1.23, 3.6.1.9
   H2O + NAD -> 2 H+ + AMP + Nicotinamide ribonucleotide  (cytosol)
   Genes: NC_003228_3_262 or NC_003228_3_3050
   KEGG R00103; MetaNetX MNXR101861

2. ATP:nicotinamide-nucleotide adenylyltransferase (rxn00105_c0), EC 2.7.7.18
   ATP + Nicotinamide ribonucleotide <-> NAD + PPi  (cytosol)
   Genes: NC_003228_3_3437
   KEGG R00137; MetaNetX MNXR95841

3. Nicotinamide-D-ribonucleotide amidohydrolase (rxn01669_c0), EC 3.5.1.42
   H2O + Nicotinamide ribonucleotide -> NH3 + Nicotinate ribonucleotide  (cytosol)
   Genes: NC_003228_3_2442
   KEGG R02322; MetaNetX MNXR101969

4. ATP:nicotinamide-nucleotide adenylyltransferase (rxn02155_c0), EC 2.7.7.18
   ATP + Nicotinate ribonucleotide <-> PPi + Deamido-NAD  (cytosol)
   Genes: NC_003228_3_3437
   KEGG R03005; MetaNetX MNXR101978

5. deamido-NAD+:ammonia ligase (AMP-forming) (rxn00138_c0), EC 6.3.5.1
   ATP + NH3 + Deamido-NAD -> 2 H+ + NAD + AMP + PPi  (cytosol)
   Genes: NC_003228_3_2951
   KEGG R00189; MetaNetX MNXR101897

6. Deamido-NAD+:L-glutamine amido-ligase (AMP-forming) (rxn00190_c0), EC 6.3.5.1
   H2O + ATP + Deamido-NAD + L-Glutamine -> 2 H+ + NAD + AMP + PPi + L-Glutamate  (cytosol)
   Genes: NC_003228_3_2951
   KEGG R00257; MetaNetX MNXR97678

7. Deamino-NAD+ nucleotidohydrolase (rxn02154_c0), EC 3.6.1.23, 3.6.1.9
   H2O + Deamido-NAD -> 2 H+ + AMP + Nicotinate ribonucleotide  (cytosol)
   Genes: NC_003228_3_262 or NC_003228_3_3050
   KEGG R03004; MetaNetX MNXR97624

Genes: NC_003228_3_262, NC_003228_3_3050, NC_003228_3_3437, NC_003228_3_2951, NC_003228_3_2442